EMBL GEMs Corynebacterium glucuronolyticum DSM 44120: TCA cycle
Organism: Corynebacterium glucuronolyticum DSM 44120
3 reactions and 3 genes.
The model file names no subsystems; reactions are grouped by the subsystem or pathway that their identifiers have in BiGG, VMH, KEGG or MetaCyc, so a group may be only a fragment of its pathway.

1. Pyruvate carboxylase, EC 6.4.1.1
   ATP + Bicarbonate + Pyruvate -> ADP + H+ + Oxaloacetate + Phosphate  (cytosol)
   Genes: dut [WP_005389833_1] or WP_084036861.1

2. Pyruvate dehydrogenase (dihydrolipoamide dehydrogenase) reversible, EC 1.8.1.4
   Nicotinamide adenine dinucleotide + Dihydrolipoamide -> H+ + Nicotinamide adenine dinucleotide - reduced + Lipoamide  (cytosol)
   Genes: lpdA [WP_084036048_1]

3. Oxoglutarate dehydrogenase (lipoamide), EC 1.2.4.2
   2-Oxoglutarate + H+ + Lipoamide <-> CO2 + S Succinyldihydrolipoamide  (cytosol)

Genes: dut, WP_084036861.1, lpdA